Pathway: Cyanoamino acid metabolism - Klebsiella pneumoniae 34618
KEGG pathway kpnu00460
Organism: Klebsiella pneumoniae 34618 (Prokaryotes > Bacteria > Enterobacteria > Klebsiella)
The steps and any description are KEGG's general ones. This genome's genes are matched to them by orthology.
Class: Metabolism > Metabolism of other amino acids

Reactions:
- L-Aspartate => L-Asparagine. ATP + L-Aspartate + Ammonia <=> AMP + Diphosphate + L-Asparagine (R00483, EC 6.3.1.1). Catalysed by aspartate--ammonia ligase: LI86_26555.
- L-Asparagine => L-Aspartate. L-Asparagine + H2O <=> L-Aspartate + Ammonia (R00485, EC 3.5.1.1). Catalysed by L-asparaginase: ansA (LI86_16015), LI86_16260; L-asparaginase / beta-aspartyl-peptidase: LI86_17760.
- 3-Cyano-L-alanine => gamma-Glutamyl-beta-cyanoalanine. 3-Cyano-L-alanine + L-Glutamate <=> gamma-Glutamyl-beta-cyanoalanine + H2O (R03970, EC 2.3.2.2). Catalysed by gamma-glutamyltranspeptidase / glutathione hydrolase: ggt (LI86_01575).
- 3-Aminopropiononitrile => gamma-Glutamyl-beta-aminopropiononitrile. 3-Aminopropiononitrile + L-Glutamate <=> gamma-Glutamyl-beta-aminopropiononitrile + H2O (R03971, EC 2.3.2.2). Catalysed by gamma-glutamyltranspeptidase / glutathione hydrolase: ggt.
- Dhurrin => (S)-4-Hydroxymandelonitrile. Dhurrin + H2O <=> (S)-4-Hydroxymandelonitrile + beta-D-Glucose (R10035, EC 3.2.1.21). Catalysed by beta-glucosidase: LI86_08250.
- Glycine <=> L-Serine. 5,10-Methylenetetrahydrofolate + Glycine + H2O <=> Tetrahydrofolate + L-Serine (R00945, EC 2.1.2.1). Catalysed by glycine hydroxymethyltransferase: LI86_06665.
- Prunasin => Mandelonitrile. Prunasin + H2O <=> Mandelonitrile + D-Glucose (R02558, EC 3.2.1.21). Catalysed by beta-glucosidase: LI86_08250.
- Amygdalin => Prunasin. Prunasin + D-Glucose <=> Amygdalin + H2O (R02985, EC 3.2.1.21). Catalysed by beta-glucosidase: LI86_08250.
- Lotaustralin => (2R)-2-Hydroxy-2-methylbutanenitrile. Lotaustralin + H2O <=> (2R)-2-Hydroxy-2-methylbutanenitrile + beta-D-Glucose (R10039, EC 3.2.1.21). Catalysed by beta-glucosidase: LI86_08250.
- Linamarin => Acetone cyanohydrin. Linamarin + H2O <=> Acetone cyanohydrin + beta-D-Glucose (R10040, EC 3.2.1.21). Catalysed by beta-glucosidase: LI86_08250.
